Purine metabolism in Streptococcus gordonii str. Challis substr. CH1
Subsystem of Path2Models BMID000000141237, a genome-scale metabolic model of Streptococcus gordonii str. Challis substr. CH1. It holds 75 reactions and 64 genes.
The model assigns no subsystems; reactions are grouped by the KEGG pathway of their KEGG reaction, so a group may be only a fragment of its pathway. Arrows are two-way because the pipeline did not curate directions.

1. ATP:pyruvate 2-O-phosphotransferase (MNXR4545_i), EC 2.7.1.40
   pyruvate + ATP <-> H(+) + ADP + phosphoenolpyruvate  (intracellular)
   Genes: SGO_1339 or SGO_0936 or SGO_0940

2. GTP:pyruvate 2-O-phosphotransferase (MNXR59149_i), EC 2.7.1.40
   H(+) + pyruvate + GTP <-> H(+) + GDP(2-) + phosphoenolpyruvate  (intracellular)
   Genes: SGO_1339

3. 2'-Deoxyguanosine 5'-diphosphate:oxidized-thioredoxin 2'-oxidoreductase (MNXR55888_i), EC 1.17.4.1
   thioredoxin + GDP(2-) <-> thioredoxin disulfide + H2O + dGDP  (intracellular)
   Genes: SGO_1558 or SGO_1559

4. ATP:dGMP phosphotransferase (MNXR55214_i), EC 2.7.4.12, 2.7.4.8
   dGDP + ADP <-> ATP + dGMP(2-)  (intracellular)
   Genes: SGO_0594

5. 2'-Deoxyguanosine 5'-monophosphate phosphohydrolase (MNXR3881_i), EC 3.1.3.2, 3.1.3.31, 3.1.3.5, 3.1.3.6, 3.6.1.11
   H2O + dGMP(2-) <-> 2'-deoxyguanosine + phosphate  (intracellular)
   Genes: SGO_1247

6. Deoxyguanosine:orthophosphate ribosyltransferase (MNXR4525_i), EC 2.4.2.1, 2.4.2.4
   guanine + 2-deoxy-alpha-D-ribose 1-phosphate(2-) <-> 2'-deoxyguanosine + phosphate  (intracellular)
   Genes: SGO_1260 or SGO_1263

7. ATP:deoxyguanosine 5'-phosphotransferase (MNXR1527_i), EC 2.7.1.113, 2.7.1.74
   H(+) + dGMP(2-) + ADP <-> ATP + 2'-deoxyguanosine  (intracellular)
   Genes: SGO_1247

8. 2'-Deoxyguanosine 5'-triphosphate diphosphohydrolase (MNXR3894_i), EC 3.5.4.25, 3.6.1.-, 3.6.1.19, 3.6.1.23, 3.6.1.55, 3.6.1.56
   H2O + dGTP(3-) <-> H(+) + diphosphate(3-) + dGMP(2-)  (intracellular)
   Genes: SGO_1675

9. 5-phosphoribosylamine:diphosphate phospho-alpha-D-ribosyltransferase (glutamate-amidating) (MNXR55597_i), EC 2.4.2.14
   H2O + L-glutamine zwitterion + 5-phosphoribosyl diphosphate <-> diphosphate(3-) + 5-phosphonato-D-ribosylaminium(1-) + L-glutamate  (intracellular)
   Genes: SGO_0036

10. Xanthosine-5'-phosphate:L-glutamine amido-ligase (AMP-forming) (MNXR32727_i), EC 6.3.4.1, 6.3.5.2
   H2O + 5'-xanthylate(2-) + ATP + L-glutamine zwitterion <-> 2 H(+) + diphosphate(3-) + GMP(3-) + AMP + L-glutamate  (intracellular)
   Genes: SGO_1120 or SGO_1261

11. 5'-Phosphoribosylformylglycinamide:L-glutamine amido-ligase (ADP-forming) (MNXR55855_i), EC 6.3.5.3
   H2O + ATP + L-glutamine zwitterion + N(2)-formyl-N(1)-(5-phospho-D-ribosyl)glycinamide(2-) <-> H(+) + 2-(Formamido)-N1-(5-prime-phosphoribosyl)acetamidine + ADP + L-glutamate + phosphate  (intracellular)
   Genes: SGO_0035

12. 2-(Formamido)-N1-(5-phosphoribosyl)acetamidine cyclo-ligase (ADP-forming) (MNXR55853_i), EC 6.3.3.1
   H(+) + ATP + 2-(Formamido)-N1-(5-prime-phosphoribosyl)acetamidine <-> H(+) + 5-amino-1-(5-phosphonato-D-ribosyl)imidazol-3-ium + ADP + phosphate  (intracellular)
   Genes: SGO_0037

13. 5-amino-1-(5-phospho-D-ribosyl)imidazole:carbon-dioxide ligase (ADP-forming) (MNXR590_i), EC 6.3.4.18
   2 H(+) + 5-carboxylatoamino-1-(5-O-phosphonato-D-ribosyl)imidazole(3-) + ADP + phosphate <-> ATP + 5-amino-1-(5-phosphonato-D-ribosyl)imidazol-3-ium + bicarbonate  (intracellular)
   Genes: SGO_2089

14. inosine-5'-phosphate:NADP+ oxidoreductase (aminating) (MNXR2787_i), EC 1.6.6.8, 1.7.1.7
   2 H(+) + GMP(3-) + NADPH <-> IMP(2-) + NH4(+) + NADP(+)  (intracellular)
   Genes: SGO_1159

15. IMP:L-aspartate ligase (GDP-forming) (MNXR54990_i), EC 6.3.4.4
   H(+) + IMP(2-) + L-aspartate(1-) + GTP <-> 2 H(+) + GDP(2-) + N(6)-(1,2-dicarboxylatoethyl)-AMP(4-) + phosphate  (intracellular)
   Genes: SGO_1989

16. N6-(1,2-dicarboxyethyl)AMP AMP-lyase (fumarate-forming) (MNXR514_i), EC 4.3.2.2
   AMP + fumarate(2-) <-> N(6)-(1,2-dicarboxylatoethyl)-AMP(4-)  (intracellular)
   Genes: SGO_2085

17. ATP:GMP phosphotransferase (MNXR55568_i), EC 2.7.4.8
   H(+) + GMP(3-) + ATP <-> GDP(2-) + ADP  (intracellular)
   Genes: SGO_0594

18. polyribonucleotide:phosphate guanylyltransferase (MNXR59154_i), EC 2.7.7.8
   A 3'-phosphopolynucleotide + phosphate <-> GDP(2-) + A 3'-phosphopolynucleotide  (intracellular)
   Genes: SGO_0344

19. polyribonucleotide:phosphate adenylyltransferase (MNXR59152_i), EC 2.7.7.8
   A 3'-phosphopolynucleotide + phosphate <-> A 3'-phosphopolynucleotide + ADP  (intracellular)
   Genes: SGO_0344

20. ATP:polynucleotide adenylyltransferase (MNXR59150_i), EC 2.7.7.19, 2.7.7.48, 2.7.7.6
   ATP + A 3'-phosphopolynucleotide <-> diphosphate(3-) + A 3'-phosphopolynucleotide  (intracellular)
   Genes: SGO_0413 or SGO_0595 or SGO_1926 or SGO_1927 or SGO_1959

21. GTP:RNA guanylyltransferase (DNA-directed) (MNXR59156_i), EC 2.7.7.48, 2.7.7.6
   A 3'-phosphopolynucleotide + GTP <-> diphosphate(3-) + A 3'-phosphopolynucleotide  (intracellular)
   Genes: SGO_0413 or SGO_0595 or SGO_1926 or SGO_1927 or SGO_1959

22. Deoxyadenosine 5'-triphosphate:DNA deoxynucleotidyltransferase (DNA-directed) (MNXR14582_i), EC 2.7.7.7
   diphosphate(3-) + DNA <-> dATP + DNA  (intracellular)
   Genes: SGO_0002 or SGO_0145 or SGO_0901 or SGO_1341 or SGO_1538 or SGO_1600 or SGO_1847

23. 2'-Deoxyadenosine 5'-triphosphate:oxydized-thioredoxin 2'-oxidoreductase (MNXR4645_i), EC 1.17.4.2
   thioredoxin + ATP <-> thioredoxin disulfide + H2O + dATP  (intracellular)
   Genes: SGO_1203 or SGO_2033

24. dATP:pyruvate 2-O-phosphotransferase (MNXR59224_i), EC 2.7.1.40
   pyruvate + dATP <-> H(+) + dADP + phosphoenolpyruvate  (intracellular)
   Genes: SGO_1339

25. 2'-Deoxyadenosine 5'-diphosphate:oxidized-thioredoxin 2'-oxidoreductase (MNXR55886_i), EC 1.17.4.1
   thioredoxin + ADP <-> thioredoxin disulfide + H2O + dADP  (intracellular)
   Genes: SGO_1558 or SGO_1559

26. ATP:dAMP phosphotransferase (MNXR55198_i), EC 2.7.4.11, 2.7.4.3
   dADP + ADP <-> ATP + dAMP  (intracellular)
   Genes: SGO_1964

27. 2'-Deoxyadenosine 5'-monophosphate phosphohydrolase (MNXR3879_i), EC 3.1.3.5
   H2O + dAMP <-> 2'-deoxyadenosine + phosphate  (intracellular)
   Genes: SGO_1247

28. Deoxyadenosine:orthophosphate ribosyltransferase (MNXR4523_i), EC 2.4.2.1, 2.4.2.4
   adenine + 2-deoxy-alpha-D-ribose 1-phosphate(2-) <-> 2'-deoxyadenosine + phosphate  (intracellular)
   Genes: SGO_1260 or SGO_1263

29. ATP:deoxyadenosine 5'-phosphotransferase (MNXR1405_i), EC 2.7.1.74, 2.7.1.76
   H(+) + dAMP + ADP <-> ATP + 2'-deoxyadenosine  (intracellular)
   Genes: SGO_1247

30. ATP:dADP phosphotransferase (MNXR55765_i), EC 2.7.4.6
   ATP + dADP <-> dATP + ADP  (intracellular)
   Genes: SGO_1339

31. 2'-Deoxyguanosine 5'-triphosphate:oxydized-thioredoxin 2'-oxidoreductase (MNXR4647_i), EC 1.17.4.2
   thioredoxin + GTP <-> thioredoxin disulfide + H2O + dGTP(3-)  (intracellular)
   Genes: SGO_1203 or SGO_2033

32. Deoxyguanosine 5'-triphosphate:DNA deoxynucleotidyltransferase (DNA-directed) (MNXR14583_i), EC 2.7.7.7
   diphosphate(3-) + DNA <-> dGTP(3-) + DNA  (intracellular)
   Genes: SGO_0002 or SGO_0145 or SGO_0901 or SGO_1341 or SGO_1538 or SGO_1600 or SGO_1847

33. dGTP:pyruvate 2-O-phosphotransferase (MNXR59293_i), EC 2.7.1.40
   pyruvate + dGTP(3-) <-> H(+) + dGDP + phosphoenolpyruvate  (intracellular)
   Genes: SGO_1339

34. ATP:dGDP phosphotransferase (MNXR55762_i), EC 2.7.4.6
   H(+) + ATP + dGDP <-> dGTP(3-) + ADP  (intracellular)
   Genes: SGO_1339

35. AMP:diphosphate phospho-D-ribosyltransferase (MNXR54984_i), EC 2.4.2.7, 2.4.2.8
   adenine + 5-phosphoribosyl diphosphate <-> diphosphate(3-) + AMP  (intracellular)
   Genes: SGO_1001

36. Xanthosine-5'-phosphate:ammonia ligase (AMP-forming) (MNXR2788_i), EC 6.3.4.1, 6.3.5.2
   2 H(+) + diphosphate(3-) + GMP(3-) + AMP <-> NH4(+) + 5'-xanthylate(2-) + ATP  (intracellular)
   Genes: SGO_1120 or SGO_1261

37. ATP:carbamate phosphotransferase (MNXR1064_i), EC 2.7.2.2
   2 H(+) + carbamoyl phosphate(2-) + ADP <-> CO(2) + NH4(+) + ATP  (intracellular)
   Genes: SGO_1591

38. IMP:NAD+ oxidoreductase (MNXR3100_i), EC 1.1.1.205
   H(+) + NADH(2-) + 5'-xanthylate(2-) <-> IMP(2-) + H2O + NAD(+)  (intracellular)
   Genes: SGO_0008

39. Inosine 5'-monophosphate phosphohydrolase (MNXR3873_i), EC 3.1.3.1, 3.1.3.31, 3.1.3.5
   inosine + phosphate <-> IMP(2-) + H2O  (intracellular)
   Genes: SGO_1247

40. IMP:diphosphate phospho-D-ribosyltransferase (MNXR55640_i), EC 2.4.2.8
   hypoxanthine + 5-phosphoribosyl diphosphate <-> diphosphate(3-) + IMP(2-)  (intracellular)
   Genes: SGO_2134

41. Inosine 5'-triphosphate pyrophosphohydrolase (MNXR3904_i), EC 3.6.1.-, 3.6.1.19, 3.6.1.8
   H2O + ITP(3-) <-> H(+) + diphosphate(3-) + IMP(2-)  (intracellular)
   Genes: SGO_1675

42. IMP 1,2-hydrolase (decyclizing) (MNXR3099_i), EC 2.1.2.3, 3.5.4.10
   IMP(2-) + H2O <-> 5-formamido-1-(5-phospho-D-ribosyl)imidazole-4-carboxamide(2-)  (intracellular)
   Genes: SGO_0040

43. 10-Formyltetrahydrofolate:5'-phosphoribosyl-5-amino-4-imidazolecarboxamide formyltransferase (MNXR588_i), EC 2.1.2.3
   10-formyltetrahydrofolate(2-) + 5-amino-1-(5-phospho-D-ribosyl)imidazole-4-carboxamide(2-) <-> 5-formamido-1-(5-phospho-D-ribosyl)imidazole-4-carboxamide(2-) + (6S)-5,6,7,8-tetrahydrofolate  (intracellular)
   Genes: SGO_0040 or SGO_0038 or SGO_1210 or SGO_1808

44. 5-formaminoimidazole-4-carboxamide-1-beta-D-ribofuranosyl 5'-monophosphate synthetase (MNXR589_i), EC 6.3.4.-
   ATP + 5-amino-1-(5-phospho-D-ribosyl)imidazole-4-carboxamide(2-) + formate <-> 5-formamido-1-(5-phospho-D-ribosyl)imidazole-4-carboxamide(2-) + ADP + phosphate  (intracellular)
   Genes: SGO_0040

45. 10-Formyltetrahydrofolate:5'-phosphoribosylglycinamide formyltransferase (MNXR2551_i), EC 2.1.2.2
   H(+) + N(2)-formyl-N(1)-(5-phospho-D-ribosyl)glycinamide(2-) + (6S)-5,6,7,8-tetrahydrofolate <-> 10-formyltetrahydrofolate(2-) + N(1)-(5-phospho-D-ribosyl)glycinamide(1-)  (intracellular)
   Genes: SGO_0038 or SGO_0040 or SGO_1210 or SGO_1808

46. 5-Phospho-D-ribosylamine:glycine ligase (ADP-forming) (MNXR4421_i), EC 6.3.4.13
   H(+) + N(1)-(5-phospho-D-ribosyl)glycinamide(1-) + ADP + phosphate <-> glycine + ATP + 5-phosphonato-D-ribosylaminium(1-)  (intracellular)
   Genes: SGO_2092

47. 5-Formiminotetrahydrofolate:glycine N-formiminotransferase (MNXR6198_i), EC 2.1.2.4
   glycine + 5-formimidoyltetrahydrofolate(2-) <-> N-formimidoylglycine zwitterion + (6S)-5,6,7,8-tetrahydrofolate  (intracellular)
   Genes: SGO_1806

48. 5'-Inosinate phosphoribohydrolase (MNXR56494_i), EC 3.2.2.12
   hypoxanthine + D-ribose 5-phosphate <-> IMP(2-) + H2O  (intracellular)
   Genes: SGO_2134

49. XMP:pyrophosphate phosphoribosyltransferase (MNXR56050_i), EC 2.4.2.22, 2.4.2.8
   9H-xanthine + 5-phosphoribosyl diphosphate <-> diphosphate(3-) + 5'-xanthylate(2-)  (intracellular)
   Genes: SGO_2134 or SGO_1158

50. GMP:diphosphate 5-phospho-alpha-D-ribosyltransferase (MNXR55611_i), EC 2.4.2.22, 2.4.2.7, 2.4.2.8
   guanine + 5-phosphoribosyl diphosphate <-> diphosphate(3-) + GMP(3-)  (intracellular)
   Genes: SGO_2134 or SGO_1158 or SGO_1001

51. Guanosine 5'-monophosphate phosphohydrolase (MNXR3882_i), EC 3.1.3.1, 3.1.3.2, 3.1.3.25, 3.1.3.31, 3.1.3.5, 3.1.3.6, 3.6.1.11
   guanosine + phosphate <-> GMP(3-) + H2O  (intracellular)
   Genes: SGO_1247

52. GTP diphosphohydrolase (diphosphate-forming) (MNXR3897_i), EC 3.5.4.25, 3.6.1.19, 3.6.1.55, 3.6.1.8, 3.6.1.9
   H2O + GTP <-> H(+) + diphosphate(3-) + GMP(3-)  (intracellular)
   Genes: SGO_1675

53. XTP pyrophosphohydrolase (MNXR3896_i), EC 3.6.1.-, 3.6.1.19
   H(+) + diphosphate(3-) + 5'-xanthylate(2-) <-> XTP(3-) + H2O  (intracellular)
   Genes: SGO_1675

54. 2'-Deoxyinosine-5'-triphosphate pyrophosphohydrolase (MNXR55792_i), EC 3.6.1.-, 3.6.1.19
   dITP + H2O <-> H(+) + diphosphate(3-) + dIMP  (intracellular)
   Genes: SGO_1675

55. 1-(5'-Phosphoribosyl)-5-amino-4-imidazolecarboxamide:pyrophosphate phosphoribosyltransferase (MNXR54985_i), EC 2.4.2.7
   5-phosphoribosyl diphosphate + 5-amino-4-imidazolecarboxyamide <-> diphosphate(3-) + 5-amino-1-(5-phospho-D-ribosyl)imidazole-4-carboxamide(2-)  (intracellular)
   Genes: SGO_1001

56. 1-(5'-Phosphoribosyl)-5-amino-4-(N-succinocarboxamide)-imidazole AMP-lyase (MNXR515_i), EC 4.3.2.2
   (2S)-2-[5-amino-1-(5-O-phosphonato-beta-D-ribosyl)imidazole-4-carboxamido]succinate <-> 5-amino-1-(5-phospho-D-ribosyl)imidazole-4-carboxamide(2-) + fumarate(2-)  (intracellular)
   Genes: SGO_2085

57. Xanthosine 5'-phosphate phosphohydrolase (MNXR3872_i), EC 3.1.3.5
   H2O + 5'-xanthylate(2-) <-> xanthosine + phosphate  (intracellular)
   Genes: SGO_1247

58. Xanthosine:orthophosphate ribosyltransferase (MNXR4528_i), EC 2.4.2.-, 2.4.2.1
   9H-xanthine + alpha-D-ribose 1-phosphate(2-) <-> xanthosine + phosphate  (intracellular)
   Genes: SGO_1260 or SGO_1263

59. ATP:GDP phosphotransferase (MNXR55757_i), EC 2.7.4.6, 2.7.4.8
   H(+) + GTP + ADP <-> ATP + GDP(2-)  (intracellular)
   Genes: SGO_1339

60. ATP:D-ribose-5-phosphate diphosphotransferase (MNXR55861_i), EC 2.7.6.1
   H(+) + AMP + 5-phosphoribosyl diphosphate <-> ATP + D-ribose 5-phosphate  (intracellular)
   Genes: SGO_1224 or SGO_2106

61. D-Ribose 1,5-phosphomutase (MNXR55844_i), EC 5.4.2.2, 5.4.2.7
   alpha-D-ribose 1-phosphate(2-) <-> D-ribose 5-phosphate  (intracellular)
   Genes: SGO_1264 or SGO_1215

62. ADP-ribose ribophosphohydrolase (MNXR54983_i), EC 3.6.1.-, 3.6.1.13, 3.6.1.21, 3.6.1.53
   H2O + ADP-D-ribose <-> 2 H(+) + AMP + D-ribose 5-phosphate  (intracellular)
   Genes: SGO_1468 or SGO_1995

63. 1-(5-Phosphoribosyl)-5-amino-4-carboxyimidazole:L-aspartate ligase (ADP-forming) (MNXR4425_i), EC 6.3.2.6
   H(+) + (2S)-2-[5-amino-1-(5-O-phosphonato-beta-D-ribosyl)imidazole-4-carboxamido]succinate + ADP + phosphate <-> ATP + L-aspartate(1-) + 5-amino-1-(5-phosphonato-D-ribosyl)imidazole-4-carboxylate  (intracellular)
   Genes: SGO_0034

64. 5-carboxyamino-1-(5-phospho-D-ribosyl)imidazole carboxymutase (MNXR591_i), EC 5.4.99.18
   5-amino-1-(5-phosphonato-D-ribosyl)imidazole-4-carboxylate <-> 5-carboxylatoamino-1-(5-O-phosphonato-D-ribosyl)imidazole(3-)  (intracellular)
   Genes: SGO_2090

65. ATP:AMP phosphotransferase (MNXR479_i), EC 2.7.4.3
   AMP + ATP <-> 2 ADP  (intracellular)
   Genes: SGO_1964

66. Deoxyinosine:orthophosphate ribosyltransferase (MNXR4527_i), EC 2.4.2.1, 2.4.2.4
   hypoxanthine + 2-deoxy-alpha-D-ribose 1-phosphate(2-) <-> phosphate + 2'-deoxyinosine  (intracellular)
   Genes: SGO_1260 or SGO_1263

67. ATP:GTP 3'-diphosphotransferase (MNXR55610_i), EC 2.7.6.5
   H(+) + AMP + guanosine 3'-diphosphate 5'-triphosphate <-> ATP + GTP  (intracellular)
   Genes: SGO_1222 or SGO_1822

68. ATP phosphohydrolase (MNXR892_i), EC 3.6.3.6
   H2O + ATP <-> H(+) + ADP + phosphate  (intracellular)
   Genes: SGO_0129 or SGO_0130 or SGO_0131 or SGO_0132 or SGO_0133 or SGO_0135 or SGO_0136 or SGO_0137

69. ATP:ADP phosphatransferase (MNXR883_i), EC 2.4.2.12, 2.7.4.6, 3.6.4.10
   ATP + ADP <-> ATP + ADP  (intracellular)
   Genes: SGO_1339

70. ATP:adenosine 5'-phosphotransferase (MNXR486_i), EC 2.7.1.20, 2.7.1.74
   H(+) + AMP + ADP <-> adenosine + ATP  (intracellular)
   Genes: SGO_1247

71. Adenosine 5'-monophosphate phosphohydrolase (MNXR3880_i), EC 3.1.3.1, 3.1.3.2, 3.1.3.31, 3.1.3.5, 3.1.3.6, 3.6.1.11, 3.6.1.5, 3.6.1.9
   adenosine + phosphate <-> AMP + H2O  (intracellular)
   Genes: SGO_1247

72. Adenosine:phosphate alpha-D-ribosyltransferase (MNXR4522_i), EC 2.4.2.1, 2.4.2.28
   adenosine + phosphate <-> adenine + alpha-D-ribose 1-phosphate(2-)  (intracellular)
   Genes: SGO_1260 or SGO_1263

73. Adenosine ribohydrolase (MNXR56080_i), EC 3.2.2.1, 3.2.2.7, 3.2.2.8
   H2O + adenosine <-> adenine + beta-D-ribose  (intracellular)
   Genes: SGO_1260 or SGO_1263

74. inosine:phosphate alpha-D-ribosyltransferase (MNXR4526_i), EC 2.4.2.1, 2.4.2.15, 2.4.2.44
   hypoxanthine + alpha-D-ribose 1-phosphate(2-) <-> inosine + phosphate  (intracellular)
   Genes: SGO_1260 or SGO_1263

75. guanosine:phosphate alpha-D-ribosyltransferase (MNXR4524_i), EC 2.4.2.1, 2.4.2.15
   guanine + alpha-D-ribose 1-phosphate(2-) <-> guanosine + phosphate  (intracellular)
   Genes: SGO_1260 or SGO_1263